A KEGG organism pathway
Organism: Salmonella enterica subsp. enterica serovar Enteritidis EC20090531 (Prokaryotes > Bacteria > Enterobacteria > Salmonella)
Derived from the reference map by orthology, which does not show that the pathway is active here.

[Reaction sequence 1]
Step 1: D-Glucose 1-phosphate => dTDP-glucose. dTTP + D-Glucose 1-phosphate <=> Diphosphate + dTDP-glucose (R02328, EC 2.7.7.24). Catalysed by glucose-1-phosphate thymidylyltransferase: AU40_11835.
Step 2: dTDP-glucose => dTDP-4-oxo-6-deoxy-D-glucose. dTDP-glucose <=> dTDP-4-oxo-6-deoxy-D-glucose + H2O (R06513, EC 4.2.1.46). Catalysed by dTDP-glucose 4,6-dehydratase: AU40_11845, AU40_21455.
Step 3: dTDP-4-oxo-6-deoxy-D-glucose <=> dTDP-4-dehydro-beta-L-rhamnose (R06514, EC 5.1.3.13). Catalysed by dTDP-4-dehydrorhamnose 3,5-epimerase: AU40_11830.
Step 4: dTDP-4-dehydro-beta-L-rhamnose => dTDP-L-rhamnose. dTDP-L-rhamnose + NADP+ <=> dTDP-4-dehydro-beta-L-rhamnose + NADPH + H+ (R02777, EC 1.1.1.133). Catalysed by dTDP-4-dehydrorhamnose reductase: AU40_11840.

[Further reactions]
* D-Glucose 1-phosphate <=> D-Glucose 6-phosphate (R08639, EC 5.4.2.2). Catalysed by phosphoglucomutase: AU40_03790.
* 1D-myo-Inositol 3-phosphate => myo-Inositol. 1D-myo-Inositol 3-phosphate + H2O <=> myo-Inositol + Orthophosphate (R01187, EC 3.1.3.25). Catalysed by myo-inositol-1(or 4)-monophosphatase: AU40_14400.
* D-Glucose => D-Glucose 6-phosphate. ATP + D-Glucose <=> ADP + D-Glucose 6-phosphate (R00299, EC 2.7.1.2). Catalysed by glucokinase: glk (AU40_13565).

Name of this pathway: Streptomycin biosynthesis - Salmonella enterica subsp. enterica serovar Enteritidis EC20090531
KEGG pathway senq00521
Class: Metabolism > Biosynthesis of other secondary metabolites

[Modules complete in this genome]
* dTDP-L-Rha biosynthesis, Glc-1P => dTDP-L-Rha (M00793)
